One subsystem of AGORA 1.03 Staphylococcus arlettae CVD059, a genome-scale metabolic model of Staphylococcus arlettae CVD059: 26 reactions and 30 genes.

reaction | equation | compartment | EC | gene rule | PMID
Deoxyribokinase | ATP + 2-deoxy-D-ribose → 2-deoxy-D-ribose 5-phosphate(2-) + ADP + proton | cytosol | 2.7.1.15 | g.25560.CDS.626 | -
2-Deoxy-D-ribose-5-phosphate acetaldehyde-lyase | 2-deoxy-D-ribose 5-phosphate(2-) ⇌ acetaldehyde + Glyceraldehyde 3-phosphate | cytosol | - | g.25560.CDS.1727 | -
2-dehydro-3-deoxy-D-gluconate-6-phosphate | 2-Dehydro-3-deoxy-D-gluconate 6-phosphate ⇌ Glyceraldehyde 3-phosphate + pyruvate | cytosol | - | g.25560.CDS.1742 and unknown gene | -
Transaldolase | Glyceraldehyde 3-phosphate + Sedoheptulose 7-phosphate ⇌ D-Erythrose 4-phosphate + D-Fructose 6-phosphate | cytosol | 2.2.1.2 | 1212545.3.peg.1824 | -
Sedoheptulose 1,7-bisphosphate D-glyceraldehyde-3-phosphate-lyase | Sedoheptulose 1,7-bisphosphate ⇌ Dihydroxyacetone phosphate + D-Erythrose 4-phosphate | cytosol | 4.1.2, 4.1.2.13 | (g.25560.CDS.1472 or g.25560.CDS.1789) or g.25560.CDS.1255 | -
Transketolase | D-Erythrose 4-phosphate + D-xylulose 5-phosphate(2-) ⇌ D-Fructose 6-phosphate + Glyceraldehyde 3-phosphate | cytosol | 2.2.1.1 | 1212545.3.peg.2363 or 1212545.3.peg.2364 | -
Transketolase | alpha-D-Ribose 5-phosphate + D-xylulose 5-phosphate(2-) ⇌ Glyceraldehyde 3-phosphate + Sedoheptulose 7-phosphate | cytosol | 2.2.1.1 | 1212545.3.peg.2363 or 1212545.3.peg.2364 | -
ATPSedoheptulose 7-phosphate 1-phosphotransferase | ATP + Sedoheptulose 7-phosphate → ADP + proton + Sedoheptulose 1,7-bisphosphate | cytosol | 2.7.1, 2.7.1.11 | g.25560.CDS.1199 or (g.25560.CDS.190 or g.25560.CDS.270) | -
2-Deoxy-D-Ribose 1-Phosphate 1, 5-Phosphomutase Ec:5.4.2.7 | 2-Deoxy-D-ribose 1-phosphate ⇌ 2-deoxy-D-ribose 5-phosphate(2-) | cytosol | - | g.25560.CDS.1110 | -
beta-D-Glucose-6-phosphateNADP+ 1-oxoreductase | beta-D-glucose 6-phosphate + Nicotinamide adenine dinucleotide phosphate ⇌ 6-phospho-D-glucono-1,5-lactone + proton + Nicotinamide adenine dinucleotide phosphate - reduced | cytosol | 1.1.1.363, 1.1.1.49 | 1212545.3.peg.2526 | -
Glucose 6-Phosphate Dehydrogenase | D-Glucose 6-phosphate + Nicotinamide adenine dinucleotide phosphate ⇌ 6-phospho-D-glucono-1,5-lactone + proton + Nicotinamide adenine dinucleotide phosphate - reduced | cytosol | 1.1.1.363, 1.1.1.49 | 1212545.3.peg.2526 | -
6-Phosphogluconolactonase | 6-phospho-D-glucono-1,5-lactone + Water → 6-Phospho-D-gluconate + proton | cytosol | 3.1.1.31 | 1212545.3.peg.365 | -
Phosphogluconate Dehydrogenase | 6-Phospho-D-gluconate + Nicotinamide adenine dinucleotide phosphate → carbon dioxide + Nicotinamide adenine dinucleotide phosphate - reduced + D-ribulose 5-phosphate(2-) | cytosol | 1.1.1.351, 1.1.1.44 | 1212545.3.peg.969 | -
Ribulose 5-Phosphate 3-Epimerase | D-ribulose 5-phosphate(2-) ⇌ D-xylulose 5-phosphate(2-) | cytosol | 5.1.3.1 | g.25560.CDS.2466 | -
Ribose-5-Phosphate Isomerase | alpha-D-Ribose 5-phosphate ⇌ D-ribulose 5-phosphate(2-) | cytosol | 5.3.1.6 | 1212545.3.peg.1542 or 1212545.3.peg.288 | -
phosphogluconate dehydrogenase, NAD-dependent | 6-Phospho-D-gluconate + Nicotinamide adenine dinucleotide → carbon dioxide + Nicotinamide adenine dinucleotide - reduced + D-ribulose 5-phosphate(2-) | cytosol | - | 1212545.3.peg.1911 | -
gluconokinase | ATP + D-gluconate → 6-Phospho-D-gluconate + ADP + proton | cytosol | 2.7.1.12 | g.25560.CDS.1778 or g.25560.CDS.1778 | -
beta-D-Glucose:NAD+ 1-oxoreductase | beta D-glucose + Nicotinamide adenine dinucleotide ⇌ Gluconolactone + proton + Nicotinamide adenine dinucleotide - reduced | cytosol | - | 1212545.3.peg.1993 or 1212545.3.peg.509 | -
beta-D-Glucose:NADP+ 1-oxoreductase | beta D-glucose + Nicotinamide adenine dinucleotide phosphate ⇌ Gluconolactone + proton + Nicotinamide adenine dinucleotide phosphate - reduced | cytosol | - | 1212545.3.peg.1993 or 1212545.3.peg.509 | -
Phosphopentomutase | alpha-D-Ribose 1-phosphate ⇌ alpha-D-Ribose 5-phosphate | cytosol | 5.4.2, 5.4.2.2, 5.4.2.7 | g.25560.CDS.1110 | -
Phosphoribosylpyrophosphate Synthetase | ATP + alpha-D-Ribose 5-phosphate ⇌ AMP + proton + 5-Phospho-alpha-D-ribose 1-diphosphate | cytosol | 2.7.6.1 | g.25560.CDS.1364 | -
Ribokinase | ATP + D-ribose → ADP + proton + alpha-D-Ribose 5-phosphate | cytosol | 2.7.1.15 | g.25560.CDS.626 | -
D-Ribulokinase | ATP + D-ribulose → ADP + proton + D-ribulose 5-phosphate(2-) | cytosol | - | (g.25560.CDS.965 or g.25560.CDS.66) or g.25560.CDS.527 | -
L-ribulokinase (L-ribulose) | ATP + L-Ribulose → ADP + proton + L-Ribulose 5-phosphate | cytosol | 2.7.1.16 | g.25560.CDS.66 or g.25560.CDS.965 | -
Xylitol Dehydrogenase (D-Xyulose-Forming) | Nicotinamide adenine dinucleotide + xylitol ⇌ proton + Nicotinamide adenine dinucleotide - reduced + D-xylulose | cytosol | - | g.25560.CDS.542 | -
Xylulokinase | ATP + D-xylulose → ADP + proton + D-xylulose 5-phosphate(2-) | cytosol | 2.7.1.17 | g.25560.CDS.744 or g.25560.CDS.923 | -

Subsystem: Pentose phosphate pathway